Cardiolipin Biosynthesis CL(18:2(9Z,12Z)/18:1(9Z)/20:4(5Z,8Z,11Z,14Z)/18:2(9Z,11Z)) (PW300920)

Organism: Mus musculus
Category: Metabolic
Propagated by homology from PW219207

Description
Cardiolipin (CL) is an important component of the inner mitochondrial membrane where it constitutes about 20% of the total lipid composition. It is essential for the optimal function of numerous enzymes that are involved in mitochondrial energy metabolism (Wikipedia). Cardiolipin biosynthesis occurs mainly in the mitochondria, but there also exists an alternative synthesis route for CDP-diacylglycerol that takes place in the endoplasmic reticulum. This second route may supplement this pathway. All membrane-localized enzymes are coloured dark green in the image. First, dihydroxyacetone phosphate (or glycerone phosphate) from glycolysis is used by the cytosolic enzyme glycerol-3-phosphate dehydrogenase [NAD(+)] to synthesize sn-glycerol 3-phosphate. Second, the mitochondrial outer membrane enzyme glycerol-3-phosphate acyltransferase esterifies an acyl-group to the sn-1 position of sn-glycerol 3-phosphate to form 1-acyl-sn-glycerol 3-phosphate (lysophosphatidic acid or LPA). Third, the enzyme 1-acyl-sn-glycerol-3-phosphate acyltransferase converts LPA into phosphatidic acid (PA or 1,2-diacyl-sn-glycerol 3-phosphate) by esterifying an acyl-group to the sn-2 position of the glycerol backbone. PA is then transferred to the inner mitochondrial membrane to continue cardiolipin synthesis. Fourth, magnesium-dependent phosphatidate cytidylyltransferase catalyzes the conversion of PA into CDP-diacylglycerol. Fifth, CDP-diacylglycerol--glycerol-3-phosphate 3-phosphatidyltransferase synthesizes phosphatidylglycerophosphate (PGP). Sixth, phosphatidylglycerophosphatase and protein-tyrosine phosphatase dephosphorylates PGP to form phosphatidylglycerol (PG). Last, cardiolipin synthase catalyzes the synthesis of cardiolipin by transferring a phosphatidyl group from a second CDP-diacylglycerol to PG. It requires a divalent metal cation cofactor.

Proteins
Glycerol-3-phosphate dehydrogenase [NAD(+)], cytoplasmic (Gpd1, P13707); Glycerol-3-phosphate dehydrogenase [NAD(+)], cytoplasmic (Gpd1, Q5DTS5); 1-Acyl-sn-glycerol-3-phosphate acyltransferase epsilon (Agpat5, Q9D1E8); 1-acyl-sn-glycerol-3-phosphate acyltransferase epsilon (Agpat5, Q8CGN6); Phosphatidate cytidylyltransferase 2 (Cds2, Q99L43); Phosphatidate cytidylyltransferase 2 (Cds2, Q6NSU1); CDP-diacylglycerol--glycerol-3-phosphate 3-phosphatidyltransferase, mitochondrial (Pgs1, Q8BHF7); CDP-diacylglycerol--glycerol-3-phosphate 3-phosphatidyltransferase, mitochondrial (Pgs1, Q8R4R7); Phosphatidylglycerophosphatase and protein-tyrosine phosphatase 1 (Ptpmt1, Q66GT5); Phosphatidylglycerophosphatase and protein-tyrosine phosphatase 1 (Ptpmt1, Q9D622); Glycerol-3-phosphate acyltransferase; Cardiolipin synthase

Genes in the diagram
Gpam, Crls1

Metabolites
CDP-DG(18:2(9Z,12Z)/18:1(9Z)); Coenzyme A; Cytidine monophosphate; Cytidine triphosphate; Dihydroxyacetone phosphate; Glycerol 3-phosphate; Hydrogen Ion; Linoleoyl-CoA; LysoPA(18:2(9Z,12Z)/0:0); NAD; NADH; Oleoyl-CoA; PA(18:2(9Z,12Z)/18:1(9Z)); PG(16:0/16:0); PGP(18:2(9Z,12Z)/18:1(9Z)); Phosphate; Pyrophosphate; Water

Reactions among these elements
1. Dihydroxyacetone phosphate + NADH => Glycerol 3-phosphate + NAD; catalysed by Glycerol-3-phosphate dehydrogenase [NAD(+)], cytoplasmic (Gpd1)
2. Linoleoyl-CoA + Glycerol 3-phosphate => Coenzyme A + LysoPA(18:2(9Z,12Z)/0:0); catalysed by Glycerol-3-phosphate acyltransferase (Gpam), glycerol-3-phosphate acyltransferase
3. LysoPA(18:2(9Z,12Z)/0:0) + Oleoyl-CoA => PA(18:2(9Z,12Z)/18:1(9Z)) + Coenzyme A; catalysed by 1-Acyl-sn-glycerol-3-phosphate acyltransferase epsilon (Agpat5)
4. Cytidine triphosphate + PA(18:2(9Z,12Z)/18:1(9Z)) => Pyrophosphate + CDP-DG(18:2(9Z,12Z)/18:1(9Z)); catalysed by Phosphatidate cytidylyltransferase 2 (Cds2)
5. CDP-DG(18:2(9Z,12Z)/18:1(9Z)) + Glycerol 3-phosphate => PGP(18:2(9Z,12Z)/18:1(9Z)) + Cytidine monophosphate; catalysed by CDP-diacylglycerol--glycerol-3-phosphate 3-phosphatidyltransferase, mitochondrial (Pgs1)